Pathway: Metabolic pathways - Tympanuchus pallidicinctus (lesser prairie-chicken) (part 1 of 13)
KEGG pathway tpai01100
Organism: Tympanuchus pallidicinctus (lesser prairie-chicken) (Eukaryotes > Animals > Birds > Galliformes)
Genes are placed on KEGG's reference pathway by orthology. The organism may not use every step.
Class: Pathway map

Fatty acid biosynthesis, elongation (module M00083, complete in this genome):
1. Acetyl-[acyl-carrier protein] + Malonyl-[acyl-carrier protein] <=> Acetoacetyl-[acp]. Acetyl-[acyl-carrier protein] + Malonyl-[acyl-carrier protein] <=> Acetoacetyl-[acp] + CO2 + Acyl-carrier protein (R04355, EC 2.3.1.179, 2.3.1.85). Catalysed by fatty acid synthase, animal type: FASN (128083039); 3-oxoacyl-[acyl-carrier-protein] synthase II: OXSM (128085173).
2. Acetoacetyl-[acp] <=> (3R)-3-Hydroxybutanoyl-[acyl-carrier protein]. (3R)-3-Hydroxybutanoyl-[acyl-carrier protein] + NADP+ <=> Acetoacetyl-[acp] + NADPH + H+ (R04533, EC 2.3.1.85, 1.1.1.-). Catalysed by fatty acid synthase, animal type: FASN; carbonyl reductase 4 / 3-oxoacyl-[acyl-carrier protein] reductase beta subunit: CBR4 (128084264).
3. (3R)-3-Hydroxybutanoyl-[acyl-carrier protein] <=> But-2-enoyl-[acyl-carrier protein]. (3R)-3-Hydroxybutanoyl-[acyl-carrier protein] <=> But-2-enoyl-[acyl-carrier protein] + H2O (R04428, EC 2.3.1.85). Catalysed by fatty acid synthase, animal type: FASN.
4. But-2-enoyl-[acyl-carrier protein] <=> Butyryl-[acp]. Butyryl-[acp] + NADP+ <=> But-2-enoyl-[acyl-carrier protein] + NADPH + H+ (R04430, EC 2.3.1.85, 1.3.1.-). Catalysed by fatty acid synthase, animal type: FASN; mitochondrial enoyl-[acyl-carrier protein] reductase / trans-2-enoyl-CoA reductase: MECR (128088251).
5. Butyryl-[acp] + Malonyl-[acyl-carrier protein] <=> 3-Oxohexanoyl-[acp]. Butyryl-[acp] + Malonyl-[acyl-carrier protein] <=> 3-Oxohexanoyl-[acp] + CO2 + Acyl-carrier protein (R04952, EC 2.3.1.179, 2.3.1.85). Catalysed by fatty acid synthase, animal type: FASN; 3-oxoacyl-[acyl-carrier-protein] synthase II: OXSM.
6. 3-Oxohexanoyl-[acp] <=> (3R)-3-Hydroxyhexanoyl-[acyl-carrier protein]. (3R)-3-Hydroxyhexanoyl-[acyl-carrier protein] + NADP+ <=> 3-Oxohexanoyl-[acp] + NADPH + H+ (R04953, EC 2.3.1.85, 1.1.1.-). Catalysed by fatty acid synthase, animal type: FASN; carbonyl reductase 4 / 3-oxoacyl-[acyl-carrier protein] reductase beta subunit: CBR4.
7. (3R)-3-Hydroxyhexanoyl-[acyl-carrier protein] <=> trans-Hex-2-enoyl-[acp]. (3R)-3-Hydroxyhexanoyl-[acyl-carrier protein] <=> trans-Hex-2-enoyl-[acp] + H2O (R04954, EC 2.3.1.85). Catalysed by fatty acid synthase, animal type: FASN.
8. trans-Hex-2-enoyl-[acp] <=> Hexanoyl-[acp]. Hexanoyl-[acp] + NADP+ <=> trans-Hex-2-enoyl-[acp] + NADPH + H+ (R04956, EC 2.3.1.85, 1.3.1.-). Catalysed by fatty acid synthase, animal type: FASN; mitochondrial enoyl-[acyl-carrier protein] reductase / trans-2-enoyl-CoA reductase: MECR.
9. Hexanoyl-[acp] + Malonyl-[acyl-carrier protein] <=> 3-Oxooctanoyl-[acp]. Hexanoyl-[acp] + Malonyl-[acyl-carrier protein] <=> 3-Oxooctanoyl-[acp] + CO2 + Acyl-carrier protein (R04957, EC 2.3.1.179, 2.3.1.85). Catalysed by fatty acid synthase, animal type: FASN; 3-oxoacyl-[acyl-carrier-protein] synthase II: OXSM.
10. 3-Oxooctanoyl-[acp] <=> (3R)-3-Hydroxyoctanoyl-[acyl-carrier protein]. (3R)-3-Hydroxyoctanoyl-[acyl-carrier protein] + NADP+ <=> 3-Oxooctanoyl-[acp] + NADPH + H+ (R04536, EC 2.3.1.85, 1.1.1.-). Catalysed by fatty acid synthase, animal type: FASN; carbonyl reductase 4 / 3-oxoacyl-[acyl-carrier protein] reductase beta subunit: CBR4.
11. (3R)-3-Hydroxyoctanoyl-[acyl-carrier protein] <=> trans-Oct-2-enoyl-[acp]. (3R)-3-Hydroxyoctanoyl-[acyl-carrier protein] <=> trans-Oct-2-enoyl-[acp] + H2O (R04537, EC 2.3.1.85). Catalysed by fatty acid synthase, animal type: FASN.
12. trans-Oct-2-enoyl-[acp] <=> Octanoyl-[acp]. Octanoyl-[acp] + NADP+ <=> trans-Oct-2-enoyl-[acp] + NADPH + H+ (R04959, EC 2.3.1.85, 1.3.1.-). Catalysed by fatty acid synthase, animal type: FASN; mitochondrial enoyl-[acyl-carrier protein] reductase / trans-2-enoyl-CoA reductase: MECR.
13. Octanoyl-[acp] + Malonyl-[acyl-carrier protein] <=> 3-Oxodecanoyl-[acp]. Octanoyl-[acp] + Malonyl-[acyl-carrier protein] <=> 3-Oxodecanoyl-[acp] + CO2 + Acyl-carrier protein (R04960, EC 2.3.1.179, 2.3.1.85). Catalysed by fatty acid synthase, animal type: FASN; 3-oxoacyl-[acyl-carrier-protein] synthase II: OXSM.
14. 3-Oxodecanoyl-[acp] <=> (3R)-3-Hydroxydecanoyl-[acyl-carrier protein]. (3R)-3-Hydroxydecanoyl-[acyl-carrier protein] + NADP+ <=> 3-Oxodecanoyl-[acp] + NADPH (R04534, EC 2.3.1.85, 1.1.1.-). Catalysed by fatty acid synthase, animal type: FASN; carbonyl reductase 4 / 3-oxoacyl-[acyl-carrier protein] reductase beta subunit: CBR4.
15. (3R)-3-Hydroxydecanoyl-[acyl-carrier protein] <=> trans-Dec-2-enoyl-[acp]. (3R)-3-Hydroxydecanoyl-[acyl-carrier protein] <=> trans-Dec-2-enoyl-[acp] + H2O (R04535, EC 2.3.1.85). Catalysed by fatty acid synthase, animal type: FASN.
16. trans-Dec-2-enoyl-[acp] <=> Decanoyl-[acp]. Decanoyl-[acp] + NADP+ <=> trans-Dec-2-enoyl-[acp] + NADPH + H+ (R04962, EC 2.3.1.85, 1.3.1.-). Catalysed by fatty acid synthase, animal type: FASN; mitochondrial enoyl-[acyl-carrier protein] reductase / trans-2-enoyl-CoA reductase: MECR.
17. Decanoyl-[acp] + Malonyl-[acyl-carrier protein] <=> 3-Oxododecanoyl-[acp]. Decanoyl-[acp] + Malonyl-[acyl-carrier protein] <=> 3-Oxododecanoyl-[acp] + CO2 + Acyl-carrier protein (R04963, EC 2.3.1.179, 2.3.1.85). Catalysed by fatty acid synthase, animal type: FASN; 3-oxoacyl-[acyl-carrier-protein] synthase II: OXSM.
18. 3-Oxododecanoyl-[acp] <=> (3R)-3-Hydroxydodecanoyl-[acyl-carrier protein]. (3R)-3-Hydroxydodecanoyl-[acyl-carrier protein] + NADP+ <=> 3-Oxododecanoyl-[acp] + NADPH + H+ (R04964, EC 2.3.1.85, 1.1.1.-). Catalysed by fatty acid synthase, animal type: FASN; carbonyl reductase 4 / 3-oxoacyl-[acyl-carrier protein] reductase beta subunit: CBR4.
19. (3R)-3-Hydroxydodecanoyl-[acyl-carrier protein] <=> trans-Dodec-2-enoyl-[acp]. (3R)-3-Hydroxydodecanoyl-[acyl-carrier protein] <=> trans-Dodec-2-enoyl-[acp] + H2O (R04965, EC 2.3.1.85). Catalysed by fatty acid synthase, animal type: FASN.
20. trans-Dodec-2-enoyl-[acp] <=> Dodecanoyl-[acyl-carrier protein]. Dodecanoyl-[acyl-carrier protein] + NADP+ <=> trans-Dodec-2-enoyl-[acp] + NADPH + H+ (R04725, EC 2.3.1.85, 1.3.1.-). Catalysed by fatty acid synthase, animal type: FASN; mitochondrial enoyl-[acyl-carrier protein] reductase / trans-2-enoyl-CoA reductase: MECR.
21. Dodecanoyl-[acyl-carrier protein] + Malonyl-[acyl-carrier protein] <=> 3-Oxotetradecanoyl-[acp]. Dodecanoyl-[acyl-carrier protein] + Malonyl-[acyl-carrier protein] <=> 3-Oxotetradecanoyl-[acp] + CO2 + Acyl-carrier protein (R04726, EC 2.3.1.179, 2.3.1.85). Catalysed by fatty acid synthase, animal type: FASN; 3-oxoacyl-[acyl-carrier-protein] synthase II: OXSM.
22. 3-Oxotetradecanoyl-[acp] <=> (3R)-3-Hydroxytetradecanoyl-[acyl-carrier protein]. (3R)-3-Hydroxytetradecanoyl-[acyl-carrier protein] + NADP+ <=> 3-Oxotetradecanoyl-[acp] + NADPH + H+ (R04566, EC 2.3.1.85, 1.1.1.-). Catalysed by fatty acid synthase, animal type: FASN; carbonyl reductase 4 / 3-oxoacyl-[acyl-carrier protein] reductase beta subunit: CBR4.
23. (3R)-3-Hydroxytetradecanoyl-[acyl-carrier protein] <=> trans-Tetradec-2-enoyl-[acp]. (3R)-3-Hydroxytetradecanoyl-[acyl-carrier protein] <=> trans-Tetradec-2-enoyl-[acp] + H2O (R04568, EC 2.3.1.85). Catalysed by fatty acid synthase, animal type: FASN.
24. trans-Tetradec-2-enoyl-[acp] <=> Tetradecanoyl-[acp]. Tetradecanoyl-[acp] + NADP+ <=> trans-Tetradec-2-enoyl-[acp] + NADPH + H+ (R04967, EC 2.3.1.85, 1.3.1.-). Catalysed by fatty acid synthase, animal type: FASN; mitochondrial enoyl-[acyl-carrier protein] reductase / trans-2-enoyl-CoA reductase: MECR.
25. Tetradecanoyl-[acp] + Malonyl-[acyl-carrier protein] <=> 3-Oxohexadecanoyl-[acp]. Tetradecanoyl-[acp] + Malonyl-[acyl-carrier protein] <=> 3-Oxohexadecanoyl-[acp] + CO2 + Acyl-carrier protein (R04968, EC 2.3.1.179, 2.3.1.85). Catalysed by fatty acid synthase, animal type: FASN; 3-oxoacyl-[acyl-carrier-protein] synthase II: OXSM.
26. 3-Oxohexadecanoyl-[acp] <=> (3R)-3-Hydroxypalmitoyl-[acyl-carrier protein]. (3R)-3-Hydroxypalmitoyl-[acyl-carrier protein] + NADP+ <=> 3-Oxohexadecanoyl-[acp] + NADPH + H+ (R04543, EC 2.3.1.85, 1.1.1.-). Catalysed by fatty acid synthase, animal type: FASN; carbonyl reductase 4 / 3-oxoacyl-[acyl-carrier protein] reductase beta subunit: CBR4.
27. (3R)-3-Hydroxypalmitoyl-[acyl-carrier protein] <=> trans-Hexadec-2-enoyl-[acp]. (3R)-3-Hydroxypalmitoyl-[acyl-carrier protein] <=> trans-Hexadec-2-enoyl-[acp] + H2O (R04544, EC 2.3.1.85). Catalysed by fatty acid synthase, animal type: FASN.
28. trans-Hexadec-2-enoyl-[acp] <=> Hexadecanoyl-[acp]. Hexadecanoyl-[acp] + NADP+ <=> trans-Hexadec-2-enoyl-[acp] + NADPH + H+ (R04970, EC 2.3.1.85, 1.3.1.-). Catalysed by fatty acid synthase, animal type: FASN; mitochondrial enoyl-[acyl-carrier protein] reductase / trans-2-enoyl-CoA reductase: MECR.

beta-Oxidation (module M00087, complete in this genome):
1. Palmitoyl-CoA <=> trans-Hexadec-2-enoyl-CoA. Palmitoyl-CoA + FAD <=> trans-Hexadec-2-enoyl-CoA + FADH2 (R01279, EC 1.3.3.6, 1.3.8.8). Catalysed by acyl-CoA oxidase: ACOX3 (128080470), ACOX1 (128083209); long-chain-acyl-CoA dehydrogenase: ACADL (128076856).
2. trans-Hexadec-2-enoyl-CoA <=> (S)-3-Hydroxyhexadecanoyl-CoA. (S)-3-Hydroxyhexadecanoyl-CoA <=> trans-Hexadec-2-enoyl-CoA + H2O (R04738, EC 4.2.1.17). Catalysed by enoyl-CoA hydratase: ECHS1 (128077492); enoyl-CoA hydratase / 3-hydroxyacyl-CoA dehydrogenase / 3,2-trans-enoyl-CoA isomerase: EHHADH (128082767); enoyl-CoA hydratase / long-chain 3-hydroxyacyl-CoA dehydrogenase: HADHA (128084877).
3. (S)-3-Hydroxyhexadecanoyl-CoA <=> 3-Oxopalmitoyl-CoA. (S)-3-Hydroxyhexadecanoyl-CoA + NAD+ <=> 3-Oxopalmitoyl-CoA + NADH + H+ (R04737, EC 1.1.1.211, 1.1.1.35). Catalysed by 3-hydroxyacyl-CoA dehydrogenase: HADH (128079994); enoyl-CoA hydratase / 3-hydroxyacyl-CoA dehydrogenase / 3,2-trans-enoyl-CoA isomerase: EHHADH; enoyl-CoA hydratase / long-chain 3-hydroxyacyl-CoA dehydrogenase: HADHA.
4. 3-Oxopalmitoyl-CoA <=> Tetradecanoyl-CoA + Acetyl-CoA. Tetradecanoyl-CoA + Acetyl-CoA <=> CoA + 3-Oxopalmitoyl-CoA (R03991, EC 2.3.1.16). Catalysed by acetyl-CoA acyltransferase 2: ACAA2 (128074326); acetyl-CoA acyltransferase: HADHB (128085408); acetyl-CoA acyltransferase 1: ACAA1 (128087325).
5. Tetradecanoyl-CoA <=> trans-Tetradec-2-enoyl-CoA. Tetradecanoyl-CoA + FAD <=> trans-Tetradec-2-enoyl-CoA + FADH2 (R03990, EC 1.3.3.6, 1.3.8.8). Catalysed by acyl-CoA oxidase: ACOX3, ACOX1; long-chain-acyl-CoA dehydrogenase: ACADL.
6. trans-Tetradec-2-enoyl-CoA <=> (S)-3-Hydroxytetradecanoyl-CoA. (S)-3-Hydroxytetradecanoyl-CoA <=> trans-Tetradec-2-enoyl-CoA + H2O (R04740, EC 4.2.1.17). Catalysed by enoyl-CoA hydratase: ECHS1; enoyl-CoA hydratase / 3-hydroxyacyl-CoA dehydrogenase / 3,2-trans-enoyl-CoA isomerase: EHHADH; enoyl-CoA hydratase / long-chain 3-hydroxyacyl-CoA dehydrogenase: HADHA.
7. (S)-3-Hydroxytetradecanoyl-CoA <=> 3-Oxotetradecanoyl-CoA. (S)-3-Hydroxytetradecanoyl-CoA + NAD+ <=> 3-Oxotetradecanoyl-CoA + NADH (R04739, EC 1.1.1.211, 1.1.1.35). Catalysed by 3-hydroxyacyl-CoA dehydrogenase: HADH; enoyl-CoA hydratase / 3-hydroxyacyl-CoA dehydrogenase / 3,2-trans-enoyl-CoA isomerase: EHHADH; enoyl-CoA hydratase / long-chain 3-hydroxyacyl-CoA dehydrogenase: HADHA.
8. 3-Oxotetradecanoyl-CoA <=> Lauroyl-CoA + Acetyl-CoA. Lauroyl-CoA + Acetyl-CoA <=> CoA + 3-Oxotetradecanoyl-CoA (R03858, EC 2.3.1.16). Catalysed by acetyl-CoA acyltransferase 2: ACAA2; acetyl-CoA acyltransferase: HADHB; acetyl-CoA acyltransferase 1: ACAA1.
9. Lauroyl-CoA <=> 2-trans-Dodecenoyl-CoA. Lauroyl-CoA + FAD <=> 2-trans-Dodecenoyl-CoA + FADH2 (R03857, EC 1.3.3.6, 1.3.8.8). Catalysed by acyl-CoA oxidase: ACOX3, ACOX1; long-chain-acyl-CoA dehydrogenase: ACADL.
10. 2-trans-Dodecenoyl-CoA <=> (S)-3-Hydroxydodecanoyl-CoA. (S)-3-Hydroxydodecanoyl-CoA <=> 2-trans-Dodecenoyl-CoA + H2O (R04170, EC 4.2.1.17). Catalysed by enoyl-CoA hydratase: ECHS1; enoyl-CoA hydratase / 3-hydroxyacyl-CoA dehydrogenase / 3,2-trans-enoyl-CoA isomerase: EHHADH; enoyl-CoA hydratase / long-chain 3-hydroxyacyl-CoA dehydrogenase: HADHA.
11. (S)-3-Hydroxydodecanoyl-CoA <=> 3-Oxododecanoyl-CoA. (S)-3-Hydroxydodecanoyl-CoA + NAD+ <=> 3-Oxododecanoyl-CoA + NADH + H+ (R04741, EC 1.1.1.211, 1.1.1.35). Catalysed by 3-hydroxyacyl-CoA dehydrogenase: HADH; enoyl-CoA hydratase / 3-hydroxyacyl-CoA dehydrogenase / 3,2-trans-enoyl-CoA isomerase: EHHADH; enoyl-CoA hydratase / long-chain 3-hydroxyacyl-CoA dehydrogenase: HADHA.
12. 3-Oxododecanoyl-CoA <=> Decanoyl-CoA + Acetyl-CoA. Decanoyl-CoA + Acetyl-CoA <=> CoA + 3-Oxododecanoyl-CoA (R04742, EC 2.3.1.16). Catalysed by acetyl-CoA acyltransferase 2: ACAA2; acetyl-CoA acyltransferase: HADHB; acetyl-CoA acyltransferase 1: ACAA1.
13. Decanoyl-CoA <=> trans-Dec-2-enoyl-CoA. Decanoyl-CoA + FAD <=> trans-Dec-2-enoyl-CoA + FADH2 (R04754, EC 1.3.3.6, 1.3.8.8). Catalysed by acyl-CoA oxidase: ACOX3, ACOX1; long-chain-acyl-CoA dehydrogenase: ACADL.
14. trans-Dec-2-enoyl-CoA <=> (S)-Hydroxydecanoyl-CoA. (S)-Hydroxydecanoyl-CoA <=> trans-Dec-2-enoyl-CoA + H2O (R04744, EC 4.2.1.17). Catalysed by enoyl-CoA hydratase: ECHS1; enoyl-CoA hydratase / 3-hydroxyacyl-CoA dehydrogenase / 3,2-trans-enoyl-CoA isomerase: EHHADH; enoyl-CoA hydratase / long-chain 3-hydroxyacyl-CoA dehydrogenase: HADHA.
15. (S)-Hydroxydecanoyl-CoA <=> 3-Oxodecanoyl-CoA. (S)-Hydroxydecanoyl-CoA + NAD+ <=> 3-Oxodecanoyl-CoA + NADH + H+ (R04743, EC 1.1.1.211, 1.1.1.35). Catalysed by 3-hydroxyacyl-CoA dehydrogenase: HADH; enoyl-CoA hydratase / 3-hydroxyacyl-CoA dehydrogenase / 3,2-trans-enoyl-CoA isomerase: EHHADH; enoyl-CoA hydratase / long-chain 3-hydroxyacyl-CoA dehydrogenase: HADHA.
16. 3-Oxodecanoyl-CoA <=> Octanoyl-CoA + Acetyl-CoA. Octanoyl-CoA + Acetyl-CoA <=> CoA + 3-Oxodecanoyl-CoA (R03778, EC 2.3.1.16). Catalysed by acetyl-CoA acyltransferase 2: ACAA2; acetyl-CoA acyltransferase: HADHB; acetyl-CoA acyltransferase 1: ACAA1.
17. Octanoyl-CoA <=> trans-Oct-2-enoyl-CoA. Octanoyl-CoA + FAD <=> trans-Oct-2-enoyl-CoA + FADH2 (R03777, EC 1.3.3.6, 1.3.8.8). Catalysed by acyl-CoA oxidase: ACOX3, ACOX1; long-chain-acyl-CoA dehydrogenase: ACADL.
18. trans-Oct-2-enoyl-CoA <=> (S)-3-Hydroxyoctanoyl-CoA. (S)-3-Hydroxyoctanoyl-CoA <=> trans-Oct-2-enoyl-CoA + H2O (R04746, EC 4.2.1.17). Catalysed by enoyl-CoA hydratase: ECHS1; enoyl-CoA hydratase / 3-hydroxyacyl-CoA dehydrogenase / 3,2-trans-enoyl-CoA isomerase: EHHADH; enoyl-CoA hydratase / long-chain 3-hydroxyacyl-CoA dehydrogenase: HADHA.
19. (S)-3-Hydroxyoctanoyl-CoA <=> 3-Oxooctanoyl-CoA. (S)-3-Hydroxyoctanoyl-CoA + NAD+ <=> 3-Oxooctanoyl-CoA + NADH + H+ (R04745, EC 1.1.1.211, 1.1.1.35). Catalysed by 3-hydroxyacyl-CoA dehydrogenase: HADH; enoyl-CoA hydratase / 3-hydroxyacyl-CoA dehydrogenase / 3,2-trans-enoyl-CoA isomerase: EHHADH; enoyl-CoA hydratase / long-chain 3-hydroxyacyl-CoA dehydrogenase: HADHA.
20. 3-Oxooctanoyl-CoA <=> Hexanoyl-CoA + Acetyl-CoA. Hexanoyl-CoA + Acetyl-CoA <=> CoA + 3-Oxooctanoyl-CoA (R04747, EC 2.3.1.16). Catalysed by acetyl-CoA acyltransferase 2: ACAA2; acetyl-CoA acyltransferase: HADHB; acetyl-CoA acyltransferase 1: ACAA1.
21. Hexanoyl-CoA <=> trans-Hex-2-enoyl-CoA. Hexanoyl-CoA + FAD <=> trans-Hex-2-enoyl-CoA + FADH2 (R04751, EC 1.3.3.6, 1.3.8.1, 1.3.8.5, 1.3.8.8). Catalysed by acyl-CoA oxidase: ACOX3, ACOX1; butyryl-CoA dehydrogenase: ACADS (128084144); long-chain-acyl-CoA dehydrogenase: ACADL; short-chain 2-methylacyl-CoA dehydrogenase: ACADSB (128077640).
22. trans-Hex-2-enoyl-CoA <=> (S)-Hydroxyhexanoyl-CoA. (S)-Hydroxyhexanoyl-CoA <=> trans-Hex-2-enoyl-CoA + H2O (R04749, EC 4.2.1.17). Catalysed by enoyl-CoA hydratase: ECHS1; enoyl-CoA hydratase / 3-hydroxyacyl-CoA dehydrogenase / 3,2-trans-enoyl-CoA isomerase: EHHADH; enoyl-CoA hydratase / long-chain 3-hydroxyacyl-CoA dehydrogenase: HADHA.
23. (S)-Hydroxyhexanoyl-CoA <=> 3-Oxohexanoyl-CoA. (S)-Hydroxyhexanoyl-CoA + NAD+ <=> 3-Oxohexanoyl-CoA + NADH + H+ (R04748, EC 1.1.1.211, 1.1.1.35). Catalysed by 3-hydroxyacyl-CoA dehydrogenase: HADH; enoyl-CoA hydratase / 3-hydroxyacyl-CoA dehydrogenase / 3,2-trans-enoyl-CoA isomerase: EHHADH; enoyl-CoA hydratase / long-chain 3-hydroxyacyl-CoA dehydrogenase: HADHA.
24. 3-Oxohexanoyl-CoA <=> Butanoyl-CoA + Acetyl-CoA. Acetyl-CoA + Butanoyl-CoA <=> CoA + 3-Oxohexanoyl-CoA (R01177, EC 2.3.1.16, 2.3.1.9). Catalysed by acetyl-CoA C-acetyltransferase: ACAT1 (128074792), ACAT2 (128076590); acetyl-CoA acyltransferase 2: ACAA2; acetyl-CoA acyltransferase: HADHB; acetyl-CoA acyltransferase 1: ACAA1.
25. Butanoyl-CoA <=> Crotonoyl-CoA. Butanoyl-CoA + FAD <=> FADH2 + Crotonoyl-CoA (R01175, EC 1.3.3.6, 1.3.8.1). Catalysed by acyl-CoA oxidase: ACOX3, ACOX1; butyryl-CoA dehydrogenase: ACADS; short-chain 2-methylacyl-CoA dehydrogenase: ACADSB.
26. Crotonoyl-CoA <=> (S)-3-Hydroxybutanoyl-CoA. (S)-3-Hydroxybutanoyl-CoA <=> Crotonoyl-CoA + H2O (R03026, EC 4.2.1.17). Catalysed by enoyl-CoA hydratase: ECHS1; enoyl-CoA hydratase / 3-hydroxyacyl-CoA dehydrogenase / 3,2-trans-enoyl-CoA isomerase: EHHADH; enoyl-CoA hydratase / long-chain 3-hydroxyacyl-CoA dehydrogenase: HADHA.
27. (S)-3-Hydroxybutanoyl-CoA <=> Acetoacetyl-CoA. (S)-3-Hydroxybutanoyl-CoA + NAD+ <=> Acetoacetyl-CoA + NADH + H+ (R01975, EC 1.1.1.35). Catalysed by 3-hydroxyacyl-CoA dehydrogenase: HADH; enoyl-CoA hydratase / 3-hydroxyacyl-CoA dehydrogenase / 3,2-trans-enoyl-CoA isomerase: EHHADH.
28. Acetoacetyl-CoA <=> Acetyl-CoA. 2 Acetyl-CoA <=> CoA + Acetoacetyl-CoA (R00238, EC 2.3.1.16, 2.3.1.9). Catalysed by acetyl-CoA C-acetyltransferase: ACAT1, ACAT2; acetyl-CoA acyltransferase 2: ACAA2; acetyl-CoA acyltransferase: HADHB; acetyl-CoA acyltransferase 1: ACAA1.

Fatty acid elongation in mitochondria (module M00085, complete in this genome):
1. Acyl-CoA + Acetyl-CoA => 3-Oxoacyl-CoA. Acyl-CoA + Acetyl-CoA <=> CoA + 3-Oxoacyl-CoA (R00391, EC 2.3.1.16). Catalysed by acetyl-CoA acyltransferase 2: ACAA2; acetyl-CoA acyltransferase: HADHB.
2. 3-Oxoacyl-CoA => (3S)-3-Hydroxyacyl-CoA. (3S)-3-Hydroxyacyl-CoA + NAD+ <=> 3-Oxoacyl-CoA + NADH + H+ (R01778, EC 1.1.1.211, 1.1.1.35). Catalysed by 3-hydroxyacyl-CoA dehydrogenase: HADH; enoyl-CoA hydratase / long-chain 3-hydroxyacyl-CoA dehydrogenase: HADHA.
3. (3S)-3-Hydroxyacyl-CoA => trans-2,3-Dehydroacyl-CoA. (3S)-3-Hydroxyacyl-CoA <=> trans-2,3-Dehydroacyl-CoA + H2O (R02685, EC 4.2.1.17). Catalysed by enoyl-CoA hydratase: ECHS1; enoyl-CoA hydratase / long-chain 3-hydroxyacyl-CoA dehydrogenase: HADHA.
4. trans-2,3-Dehydroacyl-CoA => Acyl-CoA. Acyl-CoA + NADP+ <=> trans-2,3-Dehydroacyl-CoA + NADPH + H+ (R07162, EC 1.3.1.38). Catalysed by mitochondrial enoyl-[acyl-carrier protein] reductase / trans-2-enoyl-CoA reductase: MECR.
5. From the substrate of step 1: Butanoyl-CoA + Acetyl-CoA <=> 3-Oxohexanoyl-CoA. Reaction R01177 (ACAT1, ACAT2, ACAA2, HADHB, ACAA1), as in step 24 of module M00087.
6. 3-Oxohexanoyl-CoA <=> (S)-Hydroxyhexanoyl-CoA. Reaction R04748 (HADH, EHHADH, HADHA), as in step 23 of module M00087.
7. (S)-Hydroxyhexanoyl-CoA <=> trans-Hex-2-enoyl-CoA. Reaction R04749 (ECHS1, EHHADH, HADHA), as in step 22 of module M00087.
8. trans-Hex-2-enoyl-CoA <=> Hexanoyl-CoA. trans-Hex-2-enoyl-CoA + NADPH + H+ <=> Hexanoyl-CoA + NADP+ (R06985, EC 1.3.1.38). Catalysed by mitochondrial enoyl-[acyl-carrier protein] reductase / trans-2-enoyl-CoA reductase: MECR.
9. Hexanoyl-CoA + Acetyl-CoA <=> 3-Oxooctanoyl-CoA. Reaction R04747 (ACAA2, HADHB, ACAA1), as in step 20 of module M00087.
10. 3-Oxooctanoyl-CoA <=> (S)-3-Hydroxyoctanoyl-CoA. Reaction R04745 (HADH, EHHADH, HADHA), as in step 19 of module M00087.
11. (S)-3-Hydroxyoctanoyl-CoA <=> trans-Oct-2-enoyl-CoA. Reaction R04746 (ECHS1, EHHADH, HADHA), as in step 18 of module M00087.
12. trans-Oct-2-enoyl-CoA <=> Octanoyl-CoA. Octanoyl-CoA + NADP+ <=> trans-Oct-2-enoyl-CoA + NADPH + H+ (R03776, EC 1.3.1.38). Catalysed by mitochondrial enoyl-[acyl-carrier protein] reductase / trans-2-enoyl-CoA reductase: MECR.
13. Octanoyl-CoA + Acetyl-CoA <=> 3-Oxodecanoyl-CoA. Reaction R03778 (ACAA2, HADHB, ACAA1), as in step 16 of module M00087.
14. 3-Oxodecanoyl-CoA <=> (S)-Hydroxydecanoyl-CoA. Reaction R04743 (HADH, EHHADH, HADHA), as in step 15 of module M00087.
15. (S)-Hydroxydecanoyl-CoA <=> trans-Dec-2-enoyl-CoA. Reaction R04744 (ECHS1, EHHADH, HADHA), as in step 14 of module M00087.
16. trans-Dec-2-enoyl-CoA <=> Decanoyl-CoA. Decanoyl-CoA + NADP+ <=> trans-Dec-2-enoyl-CoA + NADPH + H+ (R04753, EC 1.3.1.38). Catalysed by mitochondrial enoyl-[acyl-carrier protein] reductase / trans-2-enoyl-CoA reductase: MECR.
17. Decanoyl-CoA + Acetyl-CoA <=> 3-Oxododecanoyl-CoA. Reaction R04742 (ACAA2, HADHB, ACAA1), as in step 12 of module M00087.
18. 3-Oxododecanoyl-CoA <=> (S)-3-Hydroxydodecanoyl-CoA. Reaction R04741 (HADH, EHHADH, HADHA), as in step 11 of module M00087.
19. (S)-3-Hydroxydodecanoyl-CoA <=> 2-trans-Dodecenoyl-CoA. Reaction R04170 (ECHS1, EHHADH, HADHA), as in step 10 of module M00087.
20. 2-trans-Dodecenoyl-CoA <=> Lauroyl-CoA. Lauroyl-CoA + NADP+ <=> 2-trans-Dodecenoyl-CoA + NADPH + H+ (R03856, EC 1.3.1.38). Catalysed by mitochondrial enoyl-[acyl-carrier protein] reductase / trans-2-enoyl-CoA reductase: MECR.
21. Lauroyl-CoA + Acetyl-CoA <=> 3-Oxotetradecanoyl-CoA. Reaction R03858 (ACAA2, HADHB, ACAA1), as in step 8 of module M00087.
22. 3-Oxotetradecanoyl-CoA <=> (S)-3-Hydroxytetradecanoyl-CoA. Reaction R04739 (HADH, EHHADH, HADHA), as in step 7 of module M00087.
23. (S)-3-Hydroxytetradecanoyl-CoA <=> trans-Tetradec-2-enoyl-CoA. Reaction R04740 (ECHS1, EHHADH, HADHA), as in step 6 of module M00087.
24. trans-Tetradec-2-enoyl-CoA <=> Tetradecanoyl-CoA. Tetradecanoyl-CoA + NADP+ <=> trans-Tetradec-2-enoyl-CoA + NADPH + H+ (R03989, EC 1.3.1.38). Catalysed by mitochondrial enoyl-[acyl-carrier protein] reductase / trans-2-enoyl-CoA reductase: MECR.
25. Tetradecanoyl-CoA + Acetyl-CoA <=> 3-Oxopalmitoyl-CoA. Reaction R03991 (ACAA2, HADHB, ACAA1), as in step 4 of module M00087.
26. 3-Oxopalmitoyl-CoA <=> (S)-3-Hydroxyhexadecanoyl-CoA. Reaction R04737 (HADH, EHHADH, HADHA), as in step 3 of module M00087.
27. (S)-3-Hydroxyhexadecanoyl-CoA <=> trans-Hexadec-2-enoyl-CoA. Reaction R04738 (ECHS1, EHHADH, HADHA), as in step 2 of module M00087.
28. trans-Hexadec-2-enoyl-CoA <=> Palmitoyl-CoA. Palmitoyl-CoA + NADP+ <=> trans-Hexadec-2-enoyl-CoA + NADPH + H+ (R01278, EC 1.3.1.38). Catalysed by mitochondrial enoyl-[acyl-carrier protein] reductase / trans-2-enoyl-CoA reductase: MECR.

Citrate cycle (TCA cycle, Krebs cycle) (module M00009, complete in this genome):
1. Acetyl-CoA + Oxaloacetate <=> Citrate. Citrate + CoA <=> Acetyl-CoA + H2O + Oxaloacetate (R00351, EC 2.3.3.1). Catalysed by citrate synthase: CS (128071945).
2. Citrate <=> Isocitrate. Citrate <=> cis-Aconitate + H2O (R01325, EC 4.2.1.3). Catalysed by aconitate hydratase: ACO2 (128073102), ACO1 (128089740). Then: Isocitrate <=> cis-Aconitate + H2O (R01900, EC 4.2.1.3). Catalysed by aconitate hydratase: ACO2, ACO1. Alternatively: Citrate <=> Isocitrate (R01324, EC 4.2.1.3). Catalysed by aconitate hydratase: ACO2, ACO1.
3. Isocitrate <=> 2-Oxoglutarate. Isocitrate + NADP+ <=> Oxalosuccinate + NADPH + H+ (R01899, EC 1.1.1.42). Catalysed by isocitrate dehydrogenase: IDH2 (128075661), IDH1 (128077213). Then: Oxalosuccinate <=> 2-Oxoglutarate + CO2 (R00268, EC 1.1.1.42). Catalysed by isocitrate dehydrogenase: IDH2, IDH1. Alternatively: Isocitrate + NADP+ <=> 2-Oxoglutarate + CO2 + NADPH + H+ (R00267, EC 1.1.1.42). Catalysed by isocitrate dehydrogenase: IDH2, IDH1. Alternatively: Isocitrate + NAD+ <=> 2-Oxoglutarate + CO2 + NADH + H+ (R00709, EC 1.1.1.41). Catalysed by isocitrate dehydrogenase (NAD+): IDH3B (128072961), IDH3A (128075107).
4. 2-Oxoglutarate + Enzyme N6-(lipoyl)lysine => [Dihydrolipoyllysine-residue succinyltransferase] S-succinyldihydrolipoyllysine. 2-Oxoglutarate + Thiamin diphosphate <=> 3-Carboxy-1-hydroxypropyl-ThPP + CO2 (R00621, EC 1.2.4.2). Catalysed by 2-oxoglutarate dehydrogenase E1 component: OGDHL (128078003), OGDH (128090209). Then: 3-Carboxy-1-hydroxypropyl-ThPP + Enzyme N6-(lipoyl)lysine <=> [Dihydrolipoyllysine-residue succinyltransferase] S-succinyldihydrolipoyllysine + Thiamin diphosphate (R03316, EC 1.2.4.2). Catalysed by 2-oxoglutarate dehydrogenase E1 component: OGDHL, OGDH. Alternatively: 2-Oxoglutarate + Enzyme N6-(lipoyl)lysine <=> [Dihydrolipoyllysine-residue succinyltransferase] S-succinyldihydrolipoyllysine + CO2 (R01700, EC 1.2.4.2). Catalysed by 2-oxoglutarate dehydrogenase E1 component: OGDHL, OGDH.
5. [Dihydrolipoyllysine-residue succinyltransferase] S-succinyldihydrolipoyllysine => Succinyl-CoA + Enzyme N6-(dihydrolipoyl)lysine. Succinyl-CoA + Enzyme N6-(dihydrolipoyl)lysine <=> CoA + [Dihydrolipoyllysine-residue succinyltransferase] S-succinyldihydrolipoyllysine (R02570, EC 2.3.1.61). Catalysed by 2-oxoglutarate dehydrogenase E2 component (dihydrolipoamide succinyltransferase): DLST (128086965).
6. Enzyme N6-(dihydrolipoyl)lysine <=> Enzyme N6-(lipoyl)lysine. Enzyme N6-(dihydrolipoyl)lysine + NAD+ <=> Enzyme N6-(lipoyl)lysine + NADH + H+ (R07618, EC 1.8.1.4). Catalysed by dihydrolipoyl dehydrogenase: DLD (128079680).
7. Succinyl-CoA <=> Succinate. GTP + Succinate + CoA <=> GDP + Orthophosphate + Succinyl-CoA (R00432, EC 6.2.1.4). Catalysed by succinyl-CoA synthetase alpha subunit: SUCLG1 (128080658); succinyl-CoA synthetase beta subunit: SUCLA2 (128071648), SUCLG2 (128078726). Alternatively: ITP + Succinate + CoA <=> IDP + Orthophosphate + Succinyl-CoA (R00727, EC 6.2.1.4). Catalysed by succinyl-CoA synthetase alpha subunit: SUCLG1; succinyl-CoA synthetase beta subunit: SUCLA2, SUCLG2.
8. Succinate <=> Fumarate. Quinone + Succinate <=> Hydroquinone + Fumarate (R02164, EC 1.3.5.1). Catalysed by succinate dehydrogenase (ubiquinone) flavoprotein subunit: SDHA (128091438); succinate dehydrogenase (ubiquinone) iron-sulfur subunit: SDHB (128085152); succinate dehydrogenase (ubiquinone) cytochrome b560 subunit: SDHC (128092057); succinate dehydrogenase (ubiquinone) membrane anchor subunit: SDHD (128087480).
9. Fumarate <=> (S)-Malate. (S)-Malate <=> Fumarate + H2O (R01082, EC 4.2.1.2). Catalysed by fumarate hydratase, class II: FH (128091439).
10. (S)-Malate <=> Oxaloacetate. (S)-Malate + NAD+ <=> Oxaloacetate + NADH + H+ (R00342, EC 1.1.1.37). Catalysed by malate dehydrogenase: MDH1 (128088588); malate dehydrogenase: MDH2 (128083336).

Pentose phosphate pathway (Pentose phosphate cycle) (module M00004, complete in this genome):
1. beta-D-Glucose 6-phosphate <=> D-Glucono-1,5-lactone 6-phosphate. beta-D-Glucose 6-phosphate + NADP+ <=> D-Glucono-1,5-lactone 6-phosphate + NADPH + H+ (R02736, EC 1.1.1.363, 1.1.1.49). Catalysed by hexose-6-phosphate dehydrogenase: H6PD (128085136).
2. D-Glucono-1,5-lactone 6-phosphate <=> 6-Phospho-D-gluconate. D-Glucono-1,5-lactone 6-phosphate + H2O <=> 6-Phospho-D-gluconate (R02035, EC 3.1.1.31). Catalysed by 6-phosphogluconolactonase: PGLS (128074229); hexose-6-phosphate dehydrogenase: H6PD.
3. 6-Phospho-D-gluconate <=> D-Ribulose 5-phosphate. 6-Phospho-D-gluconate + NADP+ <=> D-Ribulose 5-phosphate + CO2 + NADPH + H+ (R01528, EC 1.1.1.44). Catalysed by 6-phosphogluconate dehydrogenase: PGD (128084841). Alternatively: 6-Phospho-D-gluconate + NAD+ <=> D-Ribulose 5-phosphate + CO2 + NADH + H+ (R10221, EC 1.1.1.343). Catalysed by 6-phosphogluconate dehydrogenase: PGD.
4. D-Ribulose 5-phosphate <=> D-Xylulose 5-phosphate (R01529, EC 5.1.3.1). Catalysed by ribulose-phosphate 3-epimerase: RPE (128076860).
5. From the product of step 3: D-Ribulose 5-phosphate <=> D-Ribose 5-phosphate. D-Ribose 5-phosphate <=> D-Ribulose 5-phosphate (R01056, EC 5.3.1.6). Catalysed by ribose 5-phosphate isomerase A: RPIA (128080660).
6. D-Ribose 5-phosphate + D-Xylulose 5-phosphate <=> Sedoheptulose 7-phosphate + D-Glyceraldehyde 3-phosphate. Sedoheptulose 7-phosphate + D-Glyceraldehyde 3-phosphate <=> D-Ribose 5-phosphate + D-Xylulose 5-phosphate (R01641, EC 2.2.1.1). Catalysed by transketolase: TKT (128078548).
7. Sedoheptulose 7-phosphate + D-Glyceraldehyde 3-phosphate <=> D-Erythrose 4-phosphate + D-Fructose 6-phosphate (R08575, EC 2.2.1.2). Catalysed by transaldolase: TALDO1 (128087108).
8. D-Erythrose 4-phosphate + D-Xylulose 5-phosphate <=> D-Fructose 6-phosphate + D-Glyceraldehyde 3-phosphate. D-Fructose 6-phosphate + D-Glyceraldehyde 3-phosphate <=> D-Erythrose 4-phosphate + D-Xylulose 5-phosphate (R01067, EC 2.2.1.1). Catalysed by transketolase: TKT.
9. D-Fructose 6-phosphate <=> alpha-D-Glucose 6-phosphate. alpha-D-Glucose 6-phosphate <=> D-Fructose 6-phosphate (R13199, EC 5.3.1.9). Catalysed by glucose-6-phosphate isomerase: GPI (128082325).
10. alpha-D-Glucose 6-phosphate <=> beta-D-Glucose 6-phosphate (R02739, EC 5.3.1.9). Catalysed by glucose-6-phosphate isomerase: GPI.

Glycolysis (Embden-Meyerhof pathway), glucose => pyruvate (module M00001, complete in this genome):
1. alpha-D-Glucose <=> alpha-D-Glucose 6-phosphate. ATP + alpha-D-Glucose <=> ADP + alpha-D-Glucose 6-phosphate (R01786, EC 2.7.1.1, 2.7.1.2). Catalysed by hexokinase: 128076272, HK1 (128078104), HK3 (128081670); glucokinase: GCK (128090214). Alternatively: alpha-D-Glucose + ADP <=> alpha-D-Glucose 6-phosphate + AMP (R09085, EC 2.7.1.147). Catalysed by ADP-dependent glucokinase: ADPGK (128075456).
